Folate biosynthesis in Orientia tsutsugamushi str. Boryong
Subsystem of KBase model GCF_000063545.1, a genome-scale metabolic model of Orientia tsutsugamushi str. Boryong. It holds 5 reactions and 1 gene.
The model file names no subsystems; reactions are grouped by the subsystem or pathway that their identifiers have in BiGG, VMH, KEGG or MetaCyc, so a group may be only a fragment of its pathway.

1. Tetrahydrofolate:L-glutamate gamma-ligase (ADP-forming), EC 6.3.2.17
   ATP + L-Glutamate + Tetrahydrofolate => ADP + Phosphate + H+ + THF-L-glutamate  (cytosol)
   Genes: OTBS_RS02720
   KEGG R00942

2. 2-Amino-4-hydroxy-6-(erythro-1,2,3-trihydroxypropyl) dihydropteridine triphosphate phosphohydrolase (alkaline optimum), EC 3.1.3.1
   3 H2O + 7,8-Dihydroneopterin 3'-triphosphate => 3 Phosphate + 3 H+ + Dihydroneopterin  (cytosol)
   KEGG R04620

3. 2-amino-4-hydroxy-6-(D-erythro-1,2,3-trihydroxypropyl)-7,8-dihydropteridine glycolaldehyde-lyase, EC 4.1.2.25
   Dihydroneopterin => Glycolaldehyde + 6-hydroxymethyl dihydropterin  (cytosol)
   KEGG R03504

4. 2-amino-4-hydroxy-6-hydroxymethyl-7,8-dihydropteridine:4-aminobenzoate 2-amino-4-hydroxydihydropteridine-6-methenyltransferase, EC 2.5.1.15
   ABEE + 6-hydroxymethyl dihydropterin => H2O + Dihydropteroate  (cytosol)
   KEGG R03066

5. 7,8-dihydropteroate:L-glutamate ligase (ADP-forming), EC 6.3.2.12, 6.3.2.17
   ATP + L-Glutamate + Dihydropteroate => ADP + Phosphate + H+ + Dihydrofolate  (cytosol)
   Genes: OTBS_RS02720
   KEGG R02237